One subsystem of 1496.1556.PATRIC.KEGGprot.bhi (csbl/cdifficile_diet_interactions), a genome-scale metabolic model of an organism or community that the file does not name: 6 reactions and 16 genes.
The model file names no subsystems; reactions are grouped by the subsystem or pathway that their identifiers have in BiGG, VMH, KEGG or MetaCyc, so a group may be only a fragment of its pathway.
The model names genes by KEGG entries, such as aqt:FN924_15425. These are probably homologs, not this organism's own genes.

1. Hexokinase, EC 2.7.1.1, 2.7.1.2
   D-Glucose + ATP <=> D-glucose-6-phosphate + ADP + H+  (cytosol)
   Genes: aqt:FN924_15425 or plw:D5F53_09795 or mfla:GO485_10425 or cdf:CD630_24590 or upv:EJN92_03410 or vil:CFK37_10350 or bce:BC0441 or myl:C3E77_01360 or pnr:AT302_01195

2. Dttp:Alpha-D-Glucose-1-Phosphate Thymidylyltransferase, EC 2.7.7.24
   TTP + Glucose-1-phosphate <=> PPi + dTDPglucose  (cytosol)
   Genes: cdc:CD196_0237

3. Dtdp-Glucose 4,6-Dehydratase, EC 4.2.1.46
   dTDPglucose => dTDP-4-oxo-6-deoxy-D-glucose + H2O  (cytosol)
   Genes: fus:HMPREF0409_01004 or cdc:CD196_0239

4. dTDP-4-dehydro-6-deoxy-D-glucose 3,5-epimerase, EC 5.1.3.13
   dTDP-4-oxo-6-deoxy-D-glucose <=> dTDP-4-oxo-L-rhamnose  (cytosol)
   Genes: cdc:CD196_0238

5. Dtdp-4-Dehydrorhamnose Reductase, EC 1.1.1.133
   dTDP-4-oxo-L-rhamnose + NADPH + H+ <=> dTDP-rhamnose + NADP  (cytosol)
   Genes: cdc:CD196_0236

6. myo-Inositol:NAD+ 2-oxidoreductase, EC 1.1.1.18
   L-Inositol + NAD <=> 2-Inosose + NADH + H+  (cytosol)
   Genes: str:Sterm_4008 or phy:AJ81_08215

Subsystem: Streptomycin biosynthesis